Transport, extracellular in Streptococcus agalactiae LMG 15095 (part 3 of 3)
Subsystem of AGORA2 Streptococcus agalactiae LMG 15095, a genome-scale metabolic model of Streptococcus agalactiae LMG 15095, version 2.01. It holds 460 reactions and 129 genes.

301. Nicotinic acid transport in via ABC transporter (NACabc)
   ATP [cytosol] + H2O [cytosol] + Nicotinate [extracellular space] => ADP [cytosol] + H+ [cytosol] + Nicotinate [cytosol] + phosphate [cytosol]
   Genes: 1154824.3.1817.peg

302. Sodium Proton Antiporter (H:Na Is 1:1) (NAt3_1)
   H+ [extracellular space] + Sodium [cytosol] <=> H+ [cytosol] + Sodium [extracellular space]
   Genes: (SAG0091_RS119745 or SAG0091_RS116675) or (unknown gene and (SAG0091_RS119745 or SAG0091_RS116675))
   MetaNetX MNXR101803

303. Transport of Ammonium ion (NH4tb), EC 3.2.1.18
   Ammonium [extracellular space] <=> Ammonium [cytosol]
   MetaNetX MNXR82602

304. Glucuronate transport in via proton symport Nisoldipine (M5) Glucuronide (NSLDP_M5_GLCt2)
   H+ [extracellular space] + Nisoldipine (M5) Glucuronide [extracellular space] => H+ [cytosol] + Nisoldipine (M5) Glucuronide [cytosol]

305. beta-glucuronidase reaction product export Nisoldipine (M5) (NSLDP_M5te)
   Nisoldipine (M5) [cytosol] => Nisoldipine (M5) [extracellular space]

306. Glucuronate transport in via proton symport Norverapamil Glucuronide (NVERP_GLCt2)
   H+ [extracellular space] + Norverapamil Glucuronide [extracellular space] => H+ [cytosol] + Norverapamil Glucuronide [cytosol]

307. beta-glucuronidase reaction product export Norverapamil (NVERPte)
   Norverapamil [cytosol] => Norverapamil [extracellular space]

308. Glucuronate transport in via proton symport N-Hydroxylated Phenacetin Glucuronide (N_OH_PHTN_GLCt2)
   N-Hydroxylated Phenacetin Glucuronide [extracellular space] + H+ [extracellular space] => N-Hydroxylated Phenacetin Glucuronide [cytosol] + H+ [cytosol]

309. beta-glucuronidase reaction product export N-Hydroxylated Phenacetin (N_OH_PHTNte)
   N-Hydroxylated Phenacetin [cytosol] => N-Hydroxylated Phenacetin [extracellular space]

310. O2 transport in via diffusion (O2t5i)
   O2 [extracellular space] => O2 [cytosol]

311. Glucuronate transport in via proton symport O-Desmethylepigalantamine Glucuronide (ODSM_EGLTMN_GLCt2)
   H+ [extracellular space] + O-Desmethylepigalantamine Glucuronide [extracellular space] => H+ [cytosol] + O-Desmethylepigalantamine Glucuronide [cytosol]

312. beta-glucuronidase reaction product export O-Desmethylepigalantamine (ODSM_EGLTMNte)
   O-Desmethylepigalantamine [cytosol] => O-Desmethylepigalantamine [extracellular space]

313. Glucuronate transport in via proton symport O-Desmethylgalantamine Glucuronide (ODSM_GLTMN_GLCt2)
   H+ [extracellular space] + O-Desmethylgalantamine Glucuronide [extracellular space] => H+ [cytosol] + O-Desmethylgalantamine Glucuronide [cytosol]

314. beta-glucuronidase reaction product export O-Desmethylgalantamine (ODSM_GLTMNte)
   O-Desmethylgalantamine [cytosol] => O-Desmethylgalantamine [extracellular space]

315. Glucuronate transport in via proton symport Etravarine Monohydroxylated Glucuronide (M7) (OH_ETR_GLCt2)
   H+ [extracellular space] + Etravarine Monohydroxylated Glucuronide (M7) [extracellular space] => H+ [cytosol] + Etravarine Monohydroxylated Glucuronide (M7) [cytosol]

316. beta-glucuronidase reaction product export Etravarine Monohydroxylated (M1  M2  M3) (OH_ETRte)
   Etravarine Monohydroxylated (M1, M2, M3) [cytosol] => Etravarine Monohydroxylated (M1, M2, M3) [extracellular space]

317. Glucuronate transport in via proton symport Phenobarbital O-Glucuronide (OH_PBL_GLCt2)
   H+ [extracellular space] + Phenobarbital O-Glucuronide [extracellular space] => H+ [cytosol] + Phenobarbital O-Glucuronide [cytosol]

318. beta-glucuronidase reaction product export P-Hydroxyphenobarbital (OH_PBLte)
   P-Hydroxyphenobarbital [cytosol] => P-Hydroxyphenobarbital [extracellular space]

319. L-phenylalanine reversible transport via proton symport (PHEt2r)
   H+ [extracellular space] + L-phenylalanine [extracellular space] <=> H+ [cytosol] + L-phenylalanine [cytosol]
   MetaNetX MNXR29122

320. Glucuronate transport in via proton symport 3-(3-Hydroxyphenyl)Propionate Glucuronide (PHPPA_GLCt2)
   H+ [extracellular space] + 3-(3-Hydroxyphenyl)Propionate Glucuronide [extracellular space] => H+ [cytosol] + 3-(3-Hydroxyphenyl)Propionate Glucuronide [cytosol]

321. beta-glucuronidase reaction product export 3-(3-hydroxyphenyl)propionate (PHPPAte)
   p-hydroxyphenylpropionic acid [cytosol] => p-hydroxyphenylpropionic acid [extracellular space]

322. Glucuronate transport in via proton symport Phenacetin Glucuronide (PHTN_GLCt2)
   H+ [extracellular space] + Phenacetin Glucuronide [extracellular space] => H+ [cytosol] + Phenacetin Glucuronide [cytosol]

323. phosphate transport via ABC system (PIabc), EC 3.6.3.27
   ATP [cytosol] + H2O [cytosol] + phosphate [extracellular space] => ADP [cytosol] + H+ [cytosol] + 2 phosphate [cytosol]
   Genes: (SAG0091_RS116900 or SAG0091_RS119360) and (SAG0091_RS116895 or SAG0091_RS116890 or SAG0091_RS119355) and (SAG0091_RS116905 or SAG0091_RS119365) and (SAG0091_RS119370 or SAG0091_RS116910)
   MetaNetX MNXR4293

324. Pantothenate transport via ECF transporter (PNTOabc)
   ATP [cytosol] + H2O [cytosol] + (R)-Pantothenate [extracellular space] => ADP [cytosol] + H+ [cytosol] + phosphate [cytosol] + (R)-Pantothenate [cytosol]

325. Glucuronate transport in via proton symport Probenecid Acyl Beta-D-Glucuronide (PROB_GLCt2)
   H+ [extracellular space] + Probenecid Acyl Beta-D-Glucuronide [extracellular space] => H+ [cytosol] + Probenecid Acyl Beta-D-Glucuronide [cytosol]

326. beta-glucuronidase reaction product export Probenecid (PROBte)
   Probenecid [cytosol] => Probenecid [extracellular space]

327. Glucuronate transport in via proton symport Prontosil Glucuronide (PRONT_GLCt2)
   H+ [extracellular space] + Prontosil Glucuronide [extracellular space] => H+ [cytosol] + Prontosil Glucuronide [cytosol]

328. beta-glucuronidase reaction product export Prontosil (PRONTte)
   Prontosil [cytosol] => Prontosil [extracellular space]

329. Glucuronate transport in via proton symport Propranolol Glucuronide (PROPL_GLCt2)
   H+ [extracellular space] + Propranolol Glucuronide [extracellular space] => H+ [cytosol] + Propranolol Glucuronide [cytosol]

330. beta-glucuronidase reaction product export Propranolol (PROPLte)
   Propranolol [cytosol] => Propranolol [extracellular space]

331. L-proline transport via ABC system (PROabc)
   ATP [cytosol] + H2O [cytosol] + L-proline [extracellular space] => ADP [cytosol] + H+ [cytosol] + phosphate [cytosol] + L-proline [cytosol]
   Genes: SAG0091_RS114665 or SAG0091_RS0110345
   MetaNetX MNXR4453

332. Glucuronate transport in via proton symport Paroxetine Mii Glucuronide (PRX_MII_GLCt2)
   H+ [extracellular space] + Paroxetine Mii Glucuronide [extracellular space] => H+ [cytosol] + Paroxetine Mii Glucuronide [cytosol]

333. beta-glucuronidase reaction product export Paroxetine Mii (PRX_MIIte)
   Paroxetine Mii [cytosol] => Paroxetine Mii [extracellular space]

334. Glucuronate transport in via proton symport Paroxetine Mi Glucuronide (PRX_MI_GLCt2)
   H+ [extracellular space] + Paroxetine Mi Glucuronide [extracellular space] => H+ [cytosol] + Paroxetine Mi Glucuronide [cytosol]

335. beta-glucuronidase reaction product export Paroxetine Mi (PRX_MIte)
   Paroxetine Mi [cytosol] => Paroxetine Mi [extracellular space]

336. Putrescine-ABC transport (PTRCabc), EC 3.6.3.31
   ATP [cytosol] + H2O [cytosol] + Putrescine [extracellular space] => ADP [cytosol] + H+ [cytosol] + phosphate [cytosol] + Putrescine [cytosol]
   Genes: SAG0091_RS117420 and SAG0091_RS117410 and unknown genes and SAG0091_RS117415 and SAG0091_RS117425 and unknown gene
   MetaNetX MNXR29076

337. Glucuronate transport in via proton symport pitavastatin-glucuronide (PTVSTGLUCt2)
   H+ [extracellular space] + pitavastatin-glucuronide [extracellular space] => H+ [cytosol] + pitavastatin-glucuronide [cytosol]

338. beta-glucuronidase reaction product export pitavastatin (PTVSTte)
   pitavastatin [cytosol] => pitavastatin [extracellular space]

339. Glucuronate transport in via proton symport pravastatin glucuronide (PVSGLUCt2)
   H+ [extracellular space] + pravastatin glucuronide [extracellular space] => H+ [cytosol] + pravastatin glucuronide [cytosol]

340. beta-glucuronidase reaction product export pravastatin (PVSte)
   pravastatin [cytosol] => pravastatin [extracellular space]

341. Ubiquinone-8 uptake via ABC transporter (Q8abc)
   ATP [cytosol] + H2O [cytosol] + Ubiquinone-8 [extracellular space] => ADP [cytosol] + H+ [cytosol] + phosphate [cytosol] + Ubiquinone-8 [cytosol]

342. Glucuronate transport in via proton symport Lactam N-Glucuronide Of R406 (R406_GLCt2)
   H+ [extracellular space] + Lactam N-Glucuronide Of R406 [extracellular space] => H+ [cytosol] + Lactam N-Glucuronide Of R406 [cytosol]

343. beta-glucuronidase reaction product export R406 (R406te)
   R406 [cytosol] => R406 [extracellular space]

344. Glucuronate transport in via proton symport Glucuronide R529 (R529_GLCt2)
   H+ [extracellular space] + Glucuronide R529 [extracellular space] => H+ [cytosol] + Glucuronide R529 [cytosol]

345. beta-glucuronidase reaction product export R529 (R529te)
   R529 [cytosol] => R529 [extracellular space]

346. beta-glucuronidase reaction product export regorafenib (REGFNBte)
   Regorafenib [cytosol] => Regorafenib [extracellular space]

347. Glucuronate transport in via proton symport Repaglinide Acyl-Beta-D-Glucuronide (REP_GLCt2)
   H+ [extracellular space] + Repaglinide Acyl-Beta-D-Glucuronide [extracellular space] => H+ [cytosol] + Repaglinide Acyl-Beta-D-Glucuronide [cytosol]

348. beta-glucuronidase reaction product export Repaglinide (REPte)
   Repaglinide [cytosol] => Repaglinide [extracellular space]

349. riboflavin transport in via proton symport reversible (RIBFLVt2r)
   H+ [extracellular space] + Riboflavin [extracellular space] <=> H+ [cytosol] + Riboflavin [cytosol]
   Genes: SAG0091_RS115700
   MetaNetX MNXR4624

350. Glucuronate transport in via proton symport SKF 104557 Carbamyl Glucuronide (RPN_104557_CB_GLCt2)
   H+ [extracellular space] + SKF 104557 Carbamyl Glucuronide [extracellular space] => H+ [cytosol] + SKF 104557 Carbamyl Glucuronide [cytosol]

351. beta-glucuronidase reaction product export SKF 104557  (N-Despropyl Ropinirole) (RPN_104557te)
   SKF 104557 (N-Despropyl Ropinirole) [cytosol] => SKF 104557 (N-Despropyl Ropinirole) [extracellular space]

352. Glucuronate transport in via proton symport SKF 96990 Glucuronide (RPN_96990_GLCt2)
   H+ [extracellular space] + SKF 96990 Glucuronide [extracellular space] => H+ [cytosol] + SKF 96990 Glucuronide [cytosol]

353. beta-glucuronidase reaction product export SKF 96990 (RPN_96990te)
   SKF 96990 [cytosol] => SKF 96990 [extracellular space]

354. Glucuronate transport in via proton symport SKF 89124 Glucuronide (RPN_OH_GLCt2)
   H+ [extracellular space] + SKF 89124 Glucuronide [extracellular space] => H+ [cytosol] + SKF 89124 Glucuronide [cytosol]

355. beta-glucuronidase reaction product export Hydroxy Ropinirole (RPN_OHte)
   Hydroxy Ropinirole [cytosol] => Hydroxy Ropinirole [extracellular space]

356. Glucuronate transport in via proton symport rosuvastatin-glucuronide (RSVGLUCt2)
   H+ [extracellular space] + rosuvastatin-glucuronide [extracellular space] => H+ [cytosol] + rosuvastatin-glucuronide [cytosol]

357. beta-glucuronidase reaction product export rosuvastatin (RSVte)
   rosuvastatin [cytosol] => rosuvastatin [extracellular space]

358. Glucuronate transport in via proton symport R-6-Hydroxywarfarin Glucuronate (R_6OH_WARF_GLCt2)
   R-6-Hydroxywarfarin Glucuronate [extracellular space] + H+ [extracellular space] => R-6-Hydroxywarfarin Glucuronate [cytosol] + H+ [cytosol]

359. beta-glucuronidase reaction product export R-6-Hydroxywarfarin (R_6OH_WARFte)
   R-6-Hydroxywarfarin [cytosol] => R-6-Hydroxywarfarin [extracellular space]

360. Glucuronate transport in via proton symport R-7-Hydroxy Warfarin Glucuronate (R_7OH_WARF_GLCt2)
   R-7-Hydroxy Warfarin Glucuronate [extracellular space] + H+ [extracellular space] => R-7-Hydroxy Warfarin Glucuronate [cytosol] + H+ [cytosol]

361. beta-glucuronidase reaction product export R-7-Hydroxywarfarin (R_7OH_WARFte)
   R-7-Hydroxywarfarin [cytosol] => R-7-Hydroxywarfarin [extracellular space]

362. Glucuronate transport in via proton symport R-8-Hydroxywarfarin Glucuronate (R_8OH_WARF_GLCt2)
   R-8-Hydroxywarfarin Glucuronate [extracellular space] + H+ [extracellular space] => R-8-Hydroxywarfarin Glucuronate [cytosol] + H+ [cytosol]

363. beta-glucuronidase reaction product export R-8-Hydroxywarfarin (R_8OH_WARFte)
   R-8-Hydroxywarfarin [cytosol] => R-8-Hydroxywarfarin [extracellular space]

364. salicin transport via PEP:Pyr PTS (SALCpts)
   Phosphoenolpyruvate [cytosol] + Salicin [extracellular space] => Pyruvate [cytosol] + Salicin 6-phosphate [cytosol]
   Genes: SAG0091_RS118045 and unknown gene and SAG0091_RS118045 and SAG0091_RS118045 and SAG0091_RS118200
   MetaNetX MNXR55898

365. D sorbitol transport via PEPPyr PTS (SBTpts)
   Phosphoenolpyruvate [cytosol] + D-glucitol [extracellular space] => Pyruvate [cytosol] + D-Sorbitol 6-phosphate [cytosol]
   Genes: SAG0091_RS118200 and unknown genes
   MetaNetX MNXR4785

366. beta-glucuronidase reaction product export Sb-611855 (Intermediate Of M3) (SB_611855te)
   Sb-611855 (Intermediate Of M3) [cytosol] => Sb-611855 (Intermediate Of M3) [extracellular space]

367. beta-glucuronidase reaction product export Sb_Y (Intermediate Of M4) (SB_Yte)
   Sb_Y (Intermediate Of M4) [cytosol] => Sb_Y (Intermediate Of M4) [extracellular space]

368. Glucuronate transport in via proton symport SCH 488128 (SCH_488128t2)
   H+ [extracellular space] + SCH 488128 [extracellular space] => H+ [cytosol] + SCH 488128 [cytosol]

369. Glucuronate transport in via proton symport SCH 57871 Glucuronide (SCH_57871_GLCt2)
   H+ [extracellular space] + SCH 57871 Glucuronide [extracellular space] => H+ [cytosol] + SCH 57871 Glucuronide [cytosol]

370. beta-glucuronidase reaction product export SCH 57871 (SCH_57871te)
   SCH 57871 [cytosol] => SCH 57871 [extracellular space]

371. L-serine reversible transport via proton symport (SERt2r)
   H+ [extracellular space] + L-serine [extracellular space] <=> H+ [cytosol] + L-serine [cytosol]
   MetaNetX MNXR104352

372. Glucuronate transport in via proton symport Nw 1689 Acyl Glucuronide (SFND_1689_GLCt2)
   H+ [extracellular space] + Nw 1689 Acyl Glucuronide [extracellular space] => H+ [cytosol] + Nw 1689 Acyl Glucuronide [cytosol]

373. beta-glucuronidase reaction product export Nw 1689 (N-Dealkylated Safinamide) (SFND_1689te)
   Nw 1689 (N-Dealkylated Safinamide) [cytosol] => Nw 1689 (N-Dealkylated Safinamide) [extracellular space]

374. Glucuronate transport in via proton symport Sulfathiazole Glucuronide (SFTZ_GLCt2)
   H+ [extracellular space] + Sulfathiazole Glucuronide [extracellular space] => H+ [cytosol] + Sulfathiazole Glucuronide [cytosol]

375. beta-glucuronidase reaction product export Sulfathiazole (SFTZte)
   Sulfathiazole [cytosol] => Sulfathiazole [extracellular space]

376. Glucuronate transport in via proton symport simvastatin-acyl-glucuronide (SIMVGLUCt2)
   H+ [extracellular space] + simvastatin-acyl-glucuronide [extracellular space] => H+ [cytosol] + simvastatin-acyl-glucuronide [cytosol]

377. Glucuronate transport in via proton symport 2-Sulfamoylacetylphenol Glucuronide (SMAP_GLCt2)
   H+ [extracellular space] + 2-Sulfamoylacetylphenol Glucuronide [extracellular space] => H+ [cytosol] + 2-Sulfamoylacetylphenol Glucuronide [cytosol]

378. beta-glucuronidase reaction product export 2-Sulfamoylacetylphenol (SMAPte)
   2-Sulfamoylacetylphenol [cytosol] => 2-Sulfamoylacetylphenol [extracellular space]

379. beta-glucuronidase reaction product export simvastatin dihydroxy acid form (SMVACIDte)
   simvastatin dihydroxy acid form [cytosol] => simvastatin dihydroxy acid form [extracellular space]

380. Glucuronate transport in via proton symport SN38 glucuronide (SN38Gt2)
   H+ [extracellular space] + SN38 glucuronide [extracellular space] => H+ [cytosol] + SN38 glucuronide [cytosol]

381. beta-glucuronidase reaction product export SN-38 (active metabolite of irinotecan) (SN38te)
   SN-38 [cytosol] => SN-38 [extracellular space]

382. sulfate transport in via proton symport (SO4t2)
   H+ [extracellular space] + sulfate [extracellular space] <=> H+ [cytosol] + sulfate [cytosol]
   MetaNetX MNXR4870

383. spermidine transport via ABC system (SPMDabc), EC 3.6.3.31
   ATP [cytosol] + H2O [cytosol] + Spermidine [extracellular space] => ADP [cytosol] + H+ [cytosol] + phosphate [cytosol] + Spermidine [cytosol]
   Genes: unknown genes and SAG0091_RS117410 and SAG0091_RS117420 and SAG0091_RS117425 and SAG0091_RS117415
   MetaNetX MNXR29075

384. Glucuronate transport in via proton symport Sulfinpyrazone Glucuronide (SPZ_GLCt2)
   H+ [extracellular space] + Sulfinpyrazone Glucuronide [extracellular space] => H+ [cytosol] + Sulfinpyrazone Glucuronide [cytosol]

385. Glucuronate transport in via proton symport Sulfinpyrazone Sulfone Glucuronide (SPZ_SFN_GLCt2)
   H+ [extracellular space] + Sulfinpyrazone Sulfone Glucuronide [extracellular space] => H+ [cytosol] + Sulfinpyrazone Sulfone Glucuronide [cytosol]

386. beta-glucuronidase reaction product export Sulfinpyrazone Sulfone (SPZ_SFNte)
   Sulfinpyrazone Sulfone [cytosol] => Sulfinpyrazone Sulfone [extracellular space]

387. beta-glucuronidase reaction product export Sulfinpyrazone (SPZte)
   Sulfinpyrazone [cytosol] => Sulfinpyrazone [extracellular space]

388. Glucuronate transport in via proton symport Sitagliptin M3 (Ether Glucuronide Conjugate Of A Hydroxylated Derivative) (STG_M3t2)
   H+ [extracellular space] + Sitagliptin M3 (Ether Glucuronide Conjugate Of A Hydroxylated Derivative) [extracellular space] => H+ [cytosol] + Sitagliptin M3 (Ether Glucuronide Conjugate Of A Hydroxylated Derivative) [cytosol]

389. Glucuronate transport in via proton symport Sitagliptin M4 (N-Carbomyl Glucuronide Conjugate) (STG_M4t2)
   H+ [extracellular space] + Sitagliptin M4 (N-Carbomyl Glucuronide Conjugate) [extracellular space] => H+ [cytosol] + Sitagliptin M4 (N-Carbomyl Glucuronide Conjugate) [cytosol]

390. beta-glucuronidase reaction product export Sitagliptin (STGte)
   Sitagliptin [cytosol] => Sitagliptin [extracellular space]

391. Succinate transport via diffusion (SUCCt)
   Succinate [cytosol] <=> Succinate [extracellular space]

392. sucrose transport via PEP:Pyr PTS (SUCpts), EC 2.7.1.69
   Phosphoenolpyruvate [cytosol] + Sucrose [extracellular space] => Pyruvate [cytosol] + Sucrose 6-phosphate [cytosol]
   Genes: SAG0091_RS111635 and unknown gene and SAG0091_RS111635 and SAG0091_RS118200
   MetaNetX MNXR4963

393. Glucuronate transport in via proton symport S-4-Hydroxywarfarin Glucuronate (S_4OH_WARF_GLCt2)
   S-4-Hydroxywarfarin Glucuronate [extracellular space] + H+ [extracellular space] => S-4-Hydroxywarfarin Glucuronate [cytosol] + H+ [cytosol]

394. beta-glucuronidase reaction product export S-4-Hydroxywarfarin (S_4OH_WARFte)
   S-4-Hydroxywarfarin [cytosol] => S-4-Hydroxywarfarin [extracellular space]

395. Glucuronate transport in via proton symport S-6-Hydroxywarfarin Glucuronate (S_6OH_WARF_GLCt2)
   S-6-Hydroxywarfarin Glucuronate [extracellular space] + H+ [extracellular space] => S-6-Hydroxywarfarin Glucuronate [cytosol] + H+ [cytosol]

396. beta-glucuronidase reaction product export S-6-Hydroxywarfarin (S_6OH_WARFte)
   S-6-Hydroxywarfarin [cytosol] => S-6-Hydroxywarfarin [extracellular space]

397. Glucuronate transport in via proton symport N-(2-Methyl-3-Chlorophenyl)-Anthranilic Acid (TATt2)
   H+ [extracellular space] + N-(2-Methyl-3-Chlorophenyl)-Anthranilic Acid [extracellular space] => H+ [cytosol] + N-(2-Methyl-3-Chlorophenyl)-Anthranilic Acid [cytosol]

398. Glucuronate transport in via proton symport Troglitazone Glucuronide (TGZ_GLCt2)
   H+ [extracellular space] + Troglitazone Glucuronide [extracellular space] => H+ [cytosol] + Troglitazone Glucuronide [cytosol]

399. beta-glucuronidase reaction product export Troglitazone (TGZte)
   Troglitazone [cytosol] => Troglitazone [extracellular space]

400. thiamine transport via ABC system (THMabc)
   ATP [cytosol] + H2O [cytosol] + Thiamin [extracellular space] => ADP [cytosol] + H+ [cytosol] + phosphate [cytosol] + Thiamin [cytosol]
   Genes: 1154824.3.370.peg
   MetaNetX MNXR5051

401. L-threonine reversible transport via proton symport (THRt2r)
   H+ [extracellular space] + L-threonine [extracellular space] <=> H+ [cytosol] + L-threonine [cytosol]
   MetaNetX MNXR5067

402. beta-glucuronidase reaction product export thiomethyl-sulphoxide-conjugate-acetaminophen (THSACMPte)
   thiomethyl-sulphoxide-conjugate-acetaminophen [cytosol] => thiomethyl-sulphoxide-conjugate-acetaminophen [extracellular space]

403. beta-glucuronidase reaction product export Tolfenamic Acid 1A (TLF_A_1Ate)
   Tolfenamic Acid 1A [cytosol] => Tolfenamic Acid 1A [extracellular space]

404. beta-glucuronidase reaction product export Tolfenamic Acid 1B (TLF_A_1Bte)
   Tolfenamic Acid 1B [cytosol] => Tolfenamic Acid 1B [extracellular space]

405. beta-glucuronidase reaction product export Tolfenamic Acid 1X (TLF_A_1Xte)
   Tolfenamic Acid 1X [cytosol] => Tolfenamic Acid 1X [extracellular space]

406. beta-glucuronidase reaction product export Tolfenamic Acid 2A (TLF_A_2Ate)
   Tolfenamic Acid 2A [cytosol] => Tolfenamic Acid 2A [extracellular space]

407. beta-glucuronidase reaction product export Tolfenamic Acid 2 (TLF_A_2te)
   Tolfenamic Acid 2 [cytosol] => Tolfenamic Acid 2 [extracellular space]

408. beta-glucuronidase reaction product export Tolfenamic Acid 3 (TLF_A_3te)
   Tolfenamic Acid 3 [cytosol] => Tolfenamic Acid 3 [extracellular space]

409. beta-glucuronidase reaction product export Tolfenamic Acid 4 (TLF_A_4te)
   Tolfenamic Acid 4 [cytosol] => Tolfenamic Acid 4 [extracellular space]

410. Glucuronate transport in via proton symport N-(2-Hydroxymethyl-3-Chlorophenyl)-Anthranilic Acid (TLF_A_M1t2)
   H+ [extracellular space] + N-(2-Hydroxymethyl-3-Chlorophenyl)-Anthranilic Acid [extracellular space] => H+ [cytosol] + N-(2-Hydroxymethyl-3-Chlorophenyl)-Anthranilic Acid [cytosol]

411. Glucuronate transport in via proton symport N-(2-Hydroxymethyl-3-Chloro-4-Hydroxyphenyl)-Anthranilic Acid (TLF_A_M2t2)
   H+ [extracellular space] + N-(2-Hydroxymethyl-3-Chloro-4-Hydroxyphenyl)-Anthranilic Acid [extracellular space] => H+ [cytosol] + N-(2-Hydroxymethyl-3-Chloro-4-Hydroxyphenyl)-Anthranilic Acid [cytosol]

412. Glucuronate transport in via proton symport N-(2-Formyl-3-Chlorophenyl) Anthranilic Acid (TLF_A_M3t2)
   H+ [extracellular space] + N-(2-Formyl-3-Chlorophenyl) Anthranilic Acid [extracellular space] => H+ [cytosol] + N-(2-Formyl-3-Chlorophenyl) Anthranilic Acid [cytosol]

413. Glucuronate transport in via proton symport Tolfenamic Acid M4A (TLF_A_M4At2)
   H+ [extracellular space] + Tolfenamic Acid M4A [extracellular space] => H+ [cytosol] + Tolfenamic Acid M4A [cytosol]

414. Glucuronate transport in via proton symport N-(2-Methyl-3- Chloro-4-Hydroxyphenyl)-Anthranilic Acid (TLF_A_M4t2)
   H+ [extracellular space] + N-(2-Methyl-3- Chloro-4-Hydroxyphenyl)-Anthranilic Acid [extracellular space] => H+ [cytosol] + N-(2-Methyl-3- Chloro-4-Hydroxyphenyl)-Anthranilic Acid [cytosol]

415. Glucuronate transport in via proton symport Tolfenamic Acid M5A (TLF_A_M5At2)
   H+ [extracellular space] + Tolfenamic Acid M5A [extracellular space] => H+ [cytosol] + Tolfenamic Acid M5A [cytosol]

416. Glucuronate transport in via proton symport Tolfenamic Acid M5B (TLF_A_M5Bt2)
   H+ [extracellular space] + Tolfenamic Acid M5B [extracellular space] => H+ [cytosol] + Tolfenamic Acid M5B [cytosol]

417. Glucuronate transport in via proton symport N-(2-Carboxy-3-Chlorophenyl)-Anthranilic Acid (TLF_A_M6t2)
   H+ [extracellular space] + N-(2-Carboxy-3-Chlorophenyl)-Anthranilic Acid [extracellular space] => H+ [cytosol] + N-(2-Carboxy-3-Chlorophenyl)-Anthranilic Acid [cytosol]

418. Glucuronate transport in via proton symport N-(2-Methyl-3-Chloro-4-Metoxyphenyl)-Anthranilic Acid (TLF_A_M9t2)
   H+ [extracellular space] + N-(2-Methyl-3-Chloro-4-Metoxyphenyl)-Anthranilic Acid [extracellular space] => H+ [cytosol] + N-(2-Methyl-3-Chloro-4-Metoxyphenyl)-Anthranilic Acid [cytosol]

419. beta-glucuronidase reaction product export Tolfenamic Acid (TLF_Ate)
   Tolfenamic Acid [cytosol] => Tolfenamic Acid [extracellular space]

420. Glucuronate transport in via proton symport Telmisartan Glucuronide (TLMS_GLCt2)
   H+ [extracellular space] + Telmisartan Glucuronide [extracellular space] => H+ [cytosol] + Telmisartan Glucuronide [cytosol]

421. beta-glucuronidase reaction product export Telmisartan (TLMSte)
   Telmisartan [cytosol] => Telmisartan [extracellular space]

422. beta-glucuronidase reaction product export thiomethyl-conjugate-acetaminophen (TMACMPte)
   thiomethyl-conjugate-acetaminophen [cytosol] => thiomethyl-conjugate-acetaminophen [extracellular space]

423. Glucuronate transport in via proton symport Tolcapone N-Acetyl Amino Glucuronide (TOLCP_AC_GLCt2)
   H+ [extracellular space] + Tolcapone N-Acetyl Amino Glucuronide [extracellular space] => H+ [cytosol] + Tolcapone N-Acetyl Amino Glucuronide [cytosol]

424. beta-glucuronidase reaction product export Tolcapone N-Acetyl Amino Metabolite (TOLCP_ACte)
   Tolcapone N-Acetyl Amino Metabolite [cytosol] => Tolcapone N-Acetyl Amino Metabolite [extracellular space]

425. Glucuronate transport in via proton symport Tolcapone Amine Glucuronide (TOLCP_AM_GLCt2)
   H+ [extracellular space] + Tolcapone Amine Glucuronide [extracellular space] => H+ [cytosol] + Tolcapone Amine Glucuronide [cytosol]

426. beta-glucuronidase reaction product export Tolcapone Amine Derivative (TOLCP_AMte)
   Tolcapone Amine Derivative [cytosol] => Tolcapone Amine Derivative [extracellular space]

427. Glucuronate transport in via proton symport Tolcapone 3-Beta-D-Glucuronide (TOLCP_GLCt2)
   H+ [extracellular space] + Tolcapone 3-Beta-D-Glucuronide [extracellular space] => H+ [cytosol] + Tolcapone 3-Beta-D-Glucuronide [cytosol]

428. beta-glucuronidase reaction product export Tolcapone?è (TOLCPte)
   Tolcapone [cytosol] => Tolcapone [extracellular space]

429. beta-glucuronidase reaction product export Tempol Hydroxylamine (TPNOHte)
   Tempol Hydroxylamine [cytosol] => Tempol Hydroxylamine [extracellular space]

430. Glucuronate transport in via proton symport Tempol 1-O-Glucuronide And 4-O-Glucoside (TPNO_1GLC_4Gt2)
   H+ [extracellular space] + Tempol 1-O-Glucuronide And 4-O-Glucoside [extracellular space] => H+ [cytosol] + Tempol 1-O-Glucuronide And 4-O-Glucoside [cytosol]

431. Glucuronate transport in via proton symport Tempol 4-O-Glucuronide (TPNO_4GLCt2)
   H+ [extracellular space] + Tempol 4-O-Glucuronide [extracellular space] => H+ [cytosol] + Tempol 4-O-Glucuronide [cytosol]

432. beta-glucuronidase reaction product export Tempol 4-O-Glucoside (TPNO_4Gte)
   Tempol 4-O-Glucoside [cytosol] => Tempol 4-O-Glucoside [extracellular space]

433. trehalose transport via PEP:Pyr PTS (TREpts), EC 2.7.1.69
   Phosphoenolpyruvate [cytosol] + Trehalose [extracellular space] => Pyruvate [cytosol] + alpha,alpha-Trehalose 6-phosphate [cytosol]
   Genes: SAG0091_RS118200 and SAG0091_RS116215 and SAG0091_RS116215 and unknown gene
   MetaNetX MNXR5126

434. L-tryptophan reversible transport via proton symport (TRPt2r)
   H+ [extracellular space] + L-tryptophan [extracellular space] <=> H+ [cytosol] + L-tryptophan [cytosol]
   MetaNetX MNXR5145

435. Glucuronate transport in via proton symport thiomethyl-sulphoxide-acetaminophen-glucuronide (TSACMGLUCt2)
   H+ [extracellular space] + thiomethyl-sulphoxide-acetaminophen-glucuronide [extracellular space] => H+ [cytosol] + thiomethyl-sulphoxide-acetaminophen-glucuronide [cytosol]

436. L-tyrosine reversible transport via proton symport (TYRt2r)
   H+ [extracellular space] + L-tyrosine [extracellular space] <=> H+ [cytosol] + L-tyrosine [cytosol]
   MetaNetX MNXR5180

437. uracil transport in via proton symport (URAt2)
   H+ [extracellular space] + uracil [extracellular space] => H+ [cytosol] + uracil [cytosol]
   Genes: SAG0091_RS117570 or WP_000174081.1

438. L-valine transport via ABC system (VALabc)
   ATP [cytosol] + H2O [cytosol] + L-valine [extracellular space] => ADP [cytosol] + H+ [cytosol] + phosphate [cytosol] + L-valine [cytosol]
   Genes: 1154824.3.1836_22.peg or 1154824.3.1837_23.peg or 1154824.3.1838_26.peg or 1154824.3.1839_25.peg or 1154824.3.1840_24.peg
   MetaNetX MNXR5322

439. L-valine reversible transport via proton symport (VALt2r)
   H+ [extracellular space] + L-valine [extracellular space] <=> H+ [cytosol] + L-valine [cytosol]
   Genes: SAG0091_RS115965 or SAG0091_RS111365
   MetaNetX MNXR5323

440. L-Valine Transport in via Sodium Symport (VALt4)
   Sodium [extracellular space] + L-valine [extracellular space] => Sodium [cytosol] + L-valine [cytosol]
   Genes: 1154824.3.1785_27.peg
   MetaNetX MNXR105189

441. xanthine transport in via proton symport (XANt2)
   H+ [extracellular space] + Xanthine [extracellular space] => H+ [cytosol] + Xanthine [cytosol]
   Genes: 1154824.3.550.peg

442. Major Facilitator(MFS) TCDB:2.A.1.14.6 (r2137)
   Chloride [extracellular space] <=> Chloride [cytosol]
   Genes: SAG0091_RS113955 or SAG0091_RS119180
   MetaNetX MNXR1218

443. Transport of 1,4-Dihydroxy-2-naphthoate, hypothetical reaction (tDHNA)
   1,4-Dihydroxy-2-naphthoate [extracellular space] <=> 1,4-Dihydroxy-2-naphthoate [cytosol]

444. cadmium transport out via antiport, reversible (CD2t6r)
   Cadmium [cytosol] + H+ [extracellular space] + potassium [extracellular space] <=> Cadmium [extracellular space] + H+ [cytosol] + potassium [cytosol]
   Genes: SAG0091_RS119135
   MetaNetX MNXR79902

445. potassium transport via uniport reversible (facilitated diffusion) (Kt1r)
   potassium [extracellular space] <=> potassium [cytosol]
   MetaNetX MNXR3189

446. potassium proton antiporter irreversible (Kt3)
   H+ [extracellular space] + potassium [cytosol] => H+ [cytosol] + potassium [extracellular space]
   Genes: (SAG0091_RS111335 or SAG0091_RS111150) or (SAG0091_RS111145 or SAG0091_RS111340)

447. Zinc transport out via antiport (ZN2t4)
   H+ [extracellular space] + potassium [extracellular space] + Zinc [cytosol] <=> H+ [cytosol] + potassium [cytosol] + Zinc [extracellular space]
   Genes: SAG0091_RS119135
   MetaNetX MNXR27629

448. zinc transport via ABC system (ZNabc), EC 3.6.3.5
   ATP [cytosol] + H2O [cytosol] + Zinc [extracellular space] => ADP [cytosol] + H+ [cytosol] + phosphate [cytosol] + Zinc [cytosol]
   Genes: SAG0091_RS116070 and unknown gene and SAG0091_RS116065
   MetaNetX MNXR5385

449. Copper transport via ABC system (Cuabc), EC 3.6.3.4
   ATP [cytosol] + Cu2+ [extracellular space] + H2O [cytosol] => ADP [cytosol] + Cu2+ [cytosol] + H+ [cytosol] + phosphate [cytosol]
   Genes: SAG0091_RS119010
   MetaNetX MNXR19990

450. Copper export via ATPase (Cut1), EC 3.6.3, 3.6.3.4
   ATP [cytosol] + Cu2+ [cytosol] + H2O [cytosol] => ADP [cytosol] + Cu2+ [extracellular space] + H+ [cytosol] + phosphate [cytosol]
   Genes: SAG0091_RS119010
   MetaNetX MNXR19990

451. Glucuronate transport in via proton symport Hesperetin 3-O-Glucuronide (Aglycone Of Hesperidin) (HST_3_GLCt2)
   H+ [extracellular space] + Hesperetin 3-O-Glucuronide (Aglycone Of Hesperidin) [extracellular space] => H+ [cytosol] + Hesperetin 3-O-Glucuronide (Aglycone Of Hesperidin) [cytosol]

452. beta-glucuronidase reaction product export Hesperetin 3-O-Glucuronide (Aglycone Of Hesperidin) (HST_3_GLCte)
   Hesperetin 3-O-Glucuronide (Aglycone Of Hesperidin) [cytosol] => Hesperetin 3-O-Glucuronide (Aglycone Of Hesperidin) [extracellular space]

453. Glucuronate transport in via proton symport Hesperetin 7-O-Glucuronide (Aglycone Of Hesperidin) (HST_7_GLCt2)
   H+ [extracellular space] + Hesperetin 7-O-Glucuronide (Aglycone Of Hesperidin) [extracellular space] => H+ [cytosol] + Hesperetin 7-O-Glucuronide (Aglycone Of Hesperidin) [cytosol]

454. beta-glucuronidase reaction product export Hesperetin 7-O-Glucuronide (Aglycone Of Hesperidin) (HST_7_GLCte)
   Hesperetin 7-O-Glucuronide (Aglycone Of Hesperidin) [cytosol] => Hesperetin 7-O-Glucuronide (Aglycone Of Hesperidin) [extracellular space]

455. magnesium transport via ABC system (MG2abc), EC 3.6.3.2
   ATP [cytosol] + H2O [cytosol] + magnesium [extracellular space] => ADP [cytosol] + H+ [cytosol] + magnesium [cytosol] + phosphate [cytosol]
   MetaNetX MNXR3513

456. magnesium transport in/out via permease (no H+) (MGt5)
   magnesium [cytosol] <=> magnesium [extracellular space]
   Genes: (WP_000812120.1 or QOR44_RS04195) or (SAG0091_RS111705 or SAG0091_RS0110180 or SAG0091_RS112185)
   MetaNetX MNXR3516

457. D-ribose transport out via ABC system (RIBABCte)
   ATP [cytosol] + H2O [cytosol] + D-ribose [cytosol] => ADP [cytosol] + H+ [cytosol] + phosphate [cytosol] + D-ribose [extracellular space]
   Genes: SAG0091_RS112975 and SAG0091_RS112965 and SAG0091_RS112970 and SAG0091_RS112960
   MetaNetX MNXR69860

458. D-ribose transport via ABC system (RIBabc), EC 3.6.3.17
   ATP [cytosol] + H2O [cytosol] + D-ribose [extracellular space] => ADP [cytosol] + H+ [cytosol] + phosphate [cytosol] + D-ribose [cytosol]
   Genes: SAG0091_RS112975 and SAG0091_RS112960 and SAG0091_RS112970 and SAG0091_RS112965
   MetaNetX MNXR69860

459. Glucuronate transport in via proton symport N-(2-Methyl-3-Chloro-5-Hydroxyphenyl)-Anthranilic Acid (TLF_A_M5t2)
   H+ [extracellular space] + N-(2-Methyl-3-Chloro-5-Hydroxyphenyl)-Anthranilic Acid [extracellular space] => H+ [cytosol] + N-(2-Methyl-3-Chloro-5-Hydroxyphenyl)-Anthranilic Acid [cytosol]

460. beta-glucuronidase reaction product export N-(2-Methyl-3-Chloro-5-Hydroxyphenyl)-Anthranilic Acid (TLF_A_M5te)
   N-(2-Methyl-3-Chloro-5-Hydroxyphenyl)-Anthranilic Acid [cytosol] => N-(2-Methyl-3-Chloro-5-Hydroxyphenyl)-Anthranilic Acid [extracellular space]